SRR9205720.asm1 (Gibbons-Lab/2021_microbiome_course_data): Tyrosine, Tryptophan, and Phenylalanine Metabolism
Organism: an organism or community that the file does not name
21 reactions and 28 genes.
The model file names no subsystems; reactions are grouped by the subsystem or pathway that their identifiers have in BiGG, VMH, KEGG or MetaCyc, so a group may be only a fragment of its pathway.

1. 3-deoxy-D-arabino-heptulosonate 7-phosphate synthetase (DDPA), EC 2.5.1.54
   D-Erythrose 4-phosphate + H2O + Phosphoenolpyruvate => 2-Dehydro-3-deoxy-D-arabino-heptonate 7-phosphate + Phosphate  (cytosol)
   Genes: k141_28_213

2. 3-dehydroquinate synthase (DHQS), EC 4.2.3.4
   2-Dehydro-3-deoxy-D-arabino-heptonate 7-phosphate => 3-Dehydroquinate + Phosphate  (cytosol)
   Genes: k141_28_151 or k141_93_140

3. 3-dehydroquinate dehydratase, irreversible (DHQTi), EC 4.2.1.10
   3-Dehydroquinate => 3-Dehydroshikimate + H2O  (cytosol)
   Genes: k141_4_237 or k141_53_85 or k141_93_140

4. Shikimate dehydrogenase (SHK3Dr), EC 1.1.1.25, 1.1.1.282
   3-Dehydroshikimate + H+ + NADPH <=> NADP+ + Shikimate  (cytosol)
   Genes: k141_20_71 or k141_93_140

5. Shikimate kinase (SHKK), EC 2.7.1.71
   ATP + Shikimate => ADP + H+ + Shikimate 5-phosphate  (cytosol)
   Genes: k141_28_151 or k141_62_53 or k141_93_140

6. 3-phosphoshikimate 1-carboxyvinyltransferase (PSCVT), EC 2.5.1.19
   Phosphoenolpyruvate + Shikimate 5-phosphate <=> 5-O-(1-Carboxyvinyl)-3-phosphoshikimate + Phosphate  (cytosol)
   Genes: k141_93_140

7. Chorismate synthase (CHORS), EC 4.2.3.5
   5-O-(1-Carboxyvinyl)-3-phosphoshikimate => Chorismate + Phosphate  (cytosol)
   Genes: k141_34_150

8. Anthranilate synthase (ANS), EC 4.1.3.27
   Chorismate + L-Glutamine => Anthranilate + L-Glutamate + H+ + Pyruvate  (cytosol)
   Genes: k141_69_86 or k141_69_87 or (k141_69_85 and k141_69_87) or (k141_69_86 and k141_69_87)

9. Anthranilate phosphoribosyltransferase (ANPRT), EC 2.4.2.18
   Anthranilate + 5-Phospho-alpha-D-ribose 1-diphosphate => Diphosphate + N-(5-Phospho-D-ribosyl)anthranilate  (cytosol)
   Genes: k141_69_85 or k141_69_86 or k141_69_87

10. Phosphoribosylanthranilate isomerase (irreversible) (PRAIi), EC 5.3.1.24
   N-(5-Phospho-D-ribosyl)anthranilate => 1-(2-Carboxyphenylamino)-1-deoxy-D-ribulose 5-phosphate  (cytosol)
   Genes: k141_41_24 or k141_69_83 or k141_69_84

11. Indole-3-glycerol-phosphate synthase (IGPS), EC 4.1.1.48
   1-(2-Carboxyphenylamino)-1-deoxy-D-ribulose 5-phosphate + H+ => C'-(3-Indolyl)-glycerol 3-phosphate + CO2 + H2O  (cytosol)
   Genes: k141_69_83 or k141_69_84 or k141_69_86

12. Tryptophan synthase (indoleglycerol phosphate) (TRPS1), EC 4.2.1.20
   C'-(3-Indolyl)-glycerol 3-phosphate + L-Serine => Glyceraldehyde 3-phosphate + H2O + L-Tryptophan  (cytosol)
   Genes: k141_69_82 or k141_69_88 or (k141_53_17 and k141_69_82) or (k141_69_82 and k141_69_88) or (k141_53_17 and k141_69_82 and k141_69_88)

13. Tryptophanase (L-tryptophan) (TRPAS2), EC 4.1.99.1
   H2O + L-Tryptophan <=> Indole + Ammonium + Pyruvate  (cytosol)
   Genes: k141_92_56

14. Tryptophan synthase (indole) (TRPS2), EC 4.2.1.122, 4.2.1.20
   Indole + L-Serine => H2O + L-Tryptophan  (cytosol)
   Genes: k141_53_17 or k141_69_88 or (k141_69_82 and k141_69_88)

15. Tryptophan synthase (indoleglycerol phosphate) (TRPS3), EC 4.1.2.8, 4.2.1.20
   C'-(3-Indolyl)-glycerol 3-phosphate => Glyceraldehyde 3-phosphate + Indole  (cytosol)
   Genes: k141_69_82 or k141_69_88 or (k141_69_82 and k141_69_88)

16. Phenylalanine transaminase (PHETA1), EC 2.6.1.1, 2.6.1.5, 2.6.1.57, 2.6.1.9
   2-Oxoglutarate + L-Phenylalanine <=> L-Glutamate + Phenylpyruvate  (cytosol)
   Genes: k141_28_212 or k141_41_154 or k141_59_6 or k141_62_24 or k141_62_366 or k141_93_23 or k141_99_36 or (k141_62_24 and k141_69_103)

17. Tyrosine transaminase (TYRTA), EC 2.6.1.1, 2.6.1.5, 2.6.1.57, 2.6.1.9
   2-Oxoglutarate + L-Tyrosine <=> 3-(4-Hydroxyphenyl)pyruvate + L-Glutamate  (cytosol)
   Genes: k141_28_212 or k141_41_154 or k141_59_6 or k141_62_24 or k141_62_366 or k141_99_36 or (k141_62_24 and k141_69_103)

18. Tyrosine transaminase  irreversible (TYRTAi), EC 2.6.1.1, 2.6.1.5, 2.6.1.57, 2.6.1.9
   3-(4-Hydroxyphenyl)pyruvate + L-Glutamate => 2-Oxoglutarate + L-Tyrosine  (cytosol)
   Genes: k141_59_6 or k141_93_23 or k141_99_36

19. Chorismate mutase (CHORM), EC 5.4.99.5
   Chorismate => Prephenate  (cytosol)
   Genes: k141_28_211 or k141_28_213 or k141_28_214

20. Prephenate dehydrogenase (PPND), EC 1.3.1.12
   NAD+ + Prephenate => 3-(4-Hydroxyphenyl)pyruvate + CO2 + NADH  (cytosol)
   Genes: k141_28_214

21. Prephenate dehydratase (PPNDH), EC 4.2.1.51, 4.2.1.91
   H+ + Prephenate => CO2 + H2O + Phenylpyruvate  (cytosol)
   Genes: k141_28_211